Histidine metabolism in Helicobacter pylori oki154
Subsystem of 1382923.3 (emmamglass/Bacterial_Pathogens_GENRE_Database), a genome-scale metabolic model of Helicobacter pylori oki154. It holds 3 reactions.
The model file names no subsystems; reactions are grouped by the subsystem or pathway that their identifiers have in BiGG, VMH, KEGG or MetaCyc, so a group may be only a fragment of its pathway.

reaction | equation | compartment | EC | gene rule | PMID
1-(5-phospho-D-ribosyl)-AMP 1,6-hydrolase | H2O + Phosphoribosyl-AMP <-> phosphoribosylformiminoaicar-phosphate | cytosol | 3.5.4.19 | - | -
N-(5'-Phospho-D-Ribosylformimino)-5-Amino-1- (5''-Phospho-D-Ribosyl)-4-Imidazolecarboxamide Ketol-Isomerase | phosphoribosylformiminoaicar-phosphate <-> phosphoribulosylformimino-AICAR-phosphate | cytosol | 5.3.1.16 | - | -
L-Histidine Carboxy-Lyase (Histamine-Forming) | H+ + L-Histidine -> Histamine + CO2 | cytosol | 4.1.1.22, 4.1.1.28 | - | -